One subsystem of C_scindens_ATCC35704 (cumbof/muODE), a genome-scale metabolic model of an organism or community that the file does not name: 9 reactions and 7 genes.

1. Glycolate:NAD+ oxidoreductase, EC 1.1.1.26
   NAD + Glycolate => H+ + Glyoxalate + NADH  (cytosol)
   Genes: CP036170_1_1706 or CP036170_1_682
   KEGG R00717; MetaNetX MNXR100331

2. D-Glycerate:NAD+ 2-oxidoreductase, EC 1.1.1.26
   NAD + Glycerate <=> H+ + NADH + Hydroxypyruvate  (cytosol)
   Genes: CP036170_1_1706
   KEGG R01388; MetaNetX MNXR100325

3. ATP:(R)-glycerate 2-phosphotransferase, EC 2.7.1.165
   ATP + Glycerate => H+ + ADP + 2-Phospho-D-glycerate  (cytosol)
   Genes: CP036170_1_1722
   KEGG R08572; MetaNetX MNXR100329

4. 2-Phospho-D-glycerate 2,3-phosphomutase, EC 5.4.2.12
   2-Phospho-D-glycerate <=> 3-Phosphoglycerate  (cytosol)
   Genes: CP036170_1_26 or CP036170_1_3095
   KEGG R01518; MetaNetX MNXR102547

5. Glycolate oxidase, EC 1.1.99.14
   Glycolate + Ubiquinone-8 => Glyoxalate + Ubiquinol-8  (cytosol)

6. Glycolate:(FAD) 2-oxidoreductase, EC 1.1.99.14
   H+ + FAD + Glycolate => Glyoxalate + FADH2  (cytosol)

7. 5,10-Methylenetetrahydrofolate:glycine hydroxymethyltransferase, EC 2.1.2.1
   H2O + Glycine + 5-10-Methylenetetrahydrofolate <=> L-Serine + Tetrahydrofolate  (cytosol)
   Genes: CP036170_1_3467
   KEGG R00945; MetaNetX MNXR100142

8. 5,10-methylenetetrahydromethanopterin:glycine hydroxymethyltransferase, EC 2.1.2.1
   L-Serine + H4MPT => H2O + Glycine + 5,10-Methylenetetrahydromethanopterin  (cytosol)
   Genes: CP036170_1_3467 Closed in the default model.

9. glycine synthase, EC 1.4.4.2
   NAD + Glycine + Tetrahydrofolate => CO2 + NH3 + NADH + 5-10-Methylenetetrahydrofolate  (cytosol)
   Genes: CP036170_1_3242
   KEGG R01221; MetaNetX MNXR100330

Genes: CP036170_1_1706, CP036170_1_682, CP036170_1_3467, CP036170_1_3242, CP036170_1_26, CP036170_1_3095, CP036170_1_1722

Subsystem: photorespiration II